Rectum.out.p_ctg.gfa.seq.fa.len.circular.fa.121 (ParkinsonLab/ChickenGIT_modeling): ethylene glycol biosynthesis (engineered)
Organism: an organism or community that the file does not name
4 reactions and 3 genes.

reaction | equation | compartment | EC | gene rule | PMID
Ethanol:NADP+ oxidoreductase | NADP + Ethanol <-> H+ + Acetaldehyde + NADPH | cytosol | 1.1.1.2 | Rectum_out_p_ctg_gfa_seq_fa_len_circular_1649147_1650382 or Rectum_out_p_ctg_gfa_seq_fa_len_circular_599145_598000 | -
Glycerol:NADP+ oxidoreductase | NADP + Glycerol <-> H+ + NADPH + D-Glyceraldehyde | cytosol | 1.1.1.2 | Rectum_out_p_ctg_gfa_seq_fa_len_circular_1649147_1650382 or Rectum_out_p_ctg_gfa_seq_fa_len_circular_435827_436600 or Rectum_out_p_ctg_gfa_seq_fa_len_circular_599145_598000 | -
indole-3-ethanol:NADP+ oxidoreductase | NADP + Tryptophol <-> H+ + NADPH + Indoleacetaldehyde | cytosol | 1.1.1.2 | Rectum_out_p_ctg_gfa_seq_fa_len_circular_1649147_1650382 or Rectum_out_p_ctg_gfa_seq_fa_len_circular_599145_598000 | -
6-Hydroxyhexanoate:NADP+ oxidoreductase | NADP + 6-Hydroxyhexanoate <-> H+ + NADPH + 6-Oxohexanoate | cytosol | 1.1.1.2 | Rectum_out_p_ctg_gfa_seq_fa_len_circular_1649147_1650382 or Rectum_out_p_ctg_gfa_seq_fa_len_circular_599145_598000 | -

Genes: Rectum_out_p_ctg_gfa_seq_fa_len_circular_1649147_1650382, Rectum_out_p_ctg_gfa_seq_fa_len_circular_599145_598000, Rectum_out_p_ctg_gfa_seq_fa_len_circular_435827_436600